One subsystem of AGORA2 Salmonella enterica subsp enterica serovar Enteritidis str CVM 76 3618, a genome-scale metabolic model of Salmonella enterica subsp enterica serovar Enteritidis str CVM 76 3618, version 2.01: 24 reactions and 33 genes.

1. aldehyde dehydrogenase (aminoacetaldehyde, nad[c]), EC 1.2.1.3
   Aminoacetaldehyde + H2O + NAD+ ⇌ Glycine + 2 H+ + NADH  (cytosol)
   Genes: SEEE3618_RS36005

2. 2-Oxogluterate synthase, EC 1.2.4.2, 1.8.1.4, 2.3.1.61
   CO2 + NADH + Succinyl-CoA → 2-Oxoglutarate + CoA + NAD+  (cytosol)
   Genes: SEEE3618_RS45845 or SEEE3618_RS45840

3. alcohol dehydrogenase (glycerol), EC 1.1.1.1
   D-Glyceraldehyde + H+ + NADH ⇌ Glycerol + NAD+  (cytosol)
   Genes: SEEE3618_RS33195 or SEEE3618_RS26065 or SEEE3618_RS37585

4. Lactaldehyde Dehydrogenase, EC 1.2.1.22
   H2O + (S)-lactaldehyde + NAD+ → 2 H+ + L-lactate + NADH  (cytosol)
   Genes: SEEE3618_RS30910 or SEEE3618_RS29155

5. L-Lactate dehydrogenase, irreversible
   2 Ferricytochrome c + L-lactate → 2 Ferrocytochrome C + 2 H+ + Pyruvate  (cytosol)
   Genes: SEEE3618_RS33840

6. D-Lactate Dehydrogenase, EC 1.1.1.28
   D-lactate + NAD+ ⇌ H+ + NADH + Pyruvate  (cytosol)
   Genes: SEEE3618_RS25815 or SEEE3618_RS27420

7. pyruvate formate lyase, EC 2.3.1.54
   CoA + Pyruvate → Acetyl-CoA + Formate  (cytosol)
   Genes: (SEEE3618_RS33790 or SEEE3618_RS29515 or SEEE3618_RS26465 or SEEE3618_RS36505) or (SEEE3618_RS36500 or SEEE3618_RS29520 or SEEE3618_RS33800)

8. acetaldehyde dehydrogenase (acetylating), EC 1.2.1.10
   Acetaldehyde + CoA + NAD+ ⇌ Acetyl-CoA + H+ + NADH  (cytosol)
   Genes: SEEE3618_RS33195 or SEEE3618_RS30450

9. Acetyl-CoA:carbon-dioxide ligase (ADP-forming), EC 6.4.1.2
   Acetyl-CoA + Carboxybiotin-carboxyl-carrier protein → Holocarboxylase (biotin covalent bound to Lys residue of apoC) + Malonyl-CoA  (cytosol)
   Genes: SEEE3618_RS29945 and SEEE3618_RS42920

10. Pyruvate-flavodoxin oxidoreductase (EC 1.2.7.-), EC 1.2.7.1
   Acetyl-CoA + CO2 + Reduced ferredoxin ⇌ CoA + Oxidized ferredoxin + H+ + Pyruvate  (cytosol)
   Genes: SEEE3618_RS27435

11. pyruvate oxidase, EC 1.2.2.2
   H2O + Pyruvate + Ubiquinone-8 → Acetate + CO2 + Ubiquinol-8  (cytosol)
   Genes: SEEE3618_RS38795

12. acetate kinase, EC 2.7.2.1
   Acetate + ATP ⇌ Acetyl phosphate + ADP  (cytosol)
   Genes: SEEE3618_RS26470 or SEEE3618_RS29800

13. acylphosphatase (2), EC 3.6.1.7
   Acetyl phosphate + H2O → Acetate + H+ + phosphate  (cytosol)
   Genes: SEEE3618_RS39695

14. phosphotransacetylase, EC 2.3.1.8
   Acetyl-CoA + phosphate ⇌ Acetyl phosphate + CoA  (cytosol)
   Genes: SEEE3618_RS29805

15. pyruvate decarboxylase, EC 4.1.1.1
   H+ + Pyruvate → Acetaldehyde + CO2  (cytosol)
   Genes: SEEE3618_RS30160

16. L-Lactate dehydrogenase (ubiquinone), EC 1.1.2.3
   L-lactate + Ubiquinone-8 → Pyruvate + Ubiquinol-8  (cytosol)
   Genes: SEEE3618_RS33840

17. L-Lactate dehydrogenase (menaquinone), EC 1.1.2.3
   L-lactate + Menaquinone 8 → Menaquinol 8 + Pyruvate  (cytosol)
   Genes: SEEE3618_RS33840

18. Malic Enzyme (NADP), EC 1.1.1.40
   L-malate + NADP+ → CO2 + NADPH + Pyruvate  (cytosol)
   Genes: SEEE3618_RS30490

19. Methylglyoxal Synthase, EC 4.2.3.3
   Dihydroxyacetone phosphate → methylglyoxal + phosphate  (cytosol)
   Genes: SEEE3618_RS39660

20. Lactoylglutathione Lyase, EC 4.4.1.5
   Reduced glutathione + methylglyoxal → (R)-S-lactoylglutathionate(1-)  (cytosol)
   Genes: SEEE3618_RS40920

21. Hydroxyacylglutathione Hydrolase, EC 3.1.2.6
   H2O + (R)-S-lactoylglutathionate(1-) → Reduced glutathione + H+ + D-lactate  (cytosol)
   Genes: SEEE3618_RS27655

22. D-Lactate dehydrogenase irreversible, EC 1.1.2.4, 1.1.2.5
   2 Ferricytochrome c + D-lactate → 2 Ferrocytochrome C + 2 H+ + Pyruvate  (cytosol)
   Genes: SEEE3618_RS25815 or SEEE3618_RS27420

23. D-lactate dehydrogenase, EC 1.1.2.4
   D-lactate + Ubiquinone-8 → Pyruvate + Ubiquinol-8  (cytosol)
   Genes: SEEE3618_RS25815 or SEEE3618_RS27420

24. phosphoenolpyruvate carboxylase, reversible, EC 4.1.1.31
   H+ + Oxaloacetate + phosphate ⇌ CO2 + H2O + Phosphoenolpyruvate  (cytosol)
   Genes: SEEE3618_RS29540

Genes: SEEE3618_RS36005, SEEE3618_RS33195, SEEE3618_RS30450, SEEE3618_RS29945, SEEE3618_RS42920, SEEE3618_RS26470, SEEE3618_RS29800, SEEE3618_RS39695, SEEE3618_RS45845, SEEE3618_RS45840, SEEE3618_RS26065, SEEE3618_RS37585, SEEE3618_RS25815, SEEE3618_RS27420, SEEE3618_RS27655, SEEE3618_RS30910, SEEE3618_RS29155, SEEE3618_RS40920, SEEE3618_RS33840, SEEE3618_RS30490, SEEE3618_RS39660, SEEE3618_RS33790, SEEE3618_RS29515, SEEE3618_RS26465, SEEE3618_RS36505, SEEE3618_RS36500, SEEE3618_RS29520, SEEE3618_RS33800, SEEE3618_RS27435, SEEE3618_RS38795, SEEE3618_RS29540, SEEE3618_RS29805, SEEE3618_RS30160

Subsystem: Pyruvate metabolism